Arginine and proline metabolism in Shewanella oneidensis
Subsystem of Shewanella_oneidensis_MR-1_SEED_model (yw595/SEED), a genome-scale metabolic model of Shewanella oneidensis. It holds 25 reactions and 21 genes.
The model file names no subsystems; reactions are grouped by the subsystem or pathway that their identifiers have in BiGG, VMH, KEGG or MetaCyc, so a group may be only a fragment of its pathway.

1. L-Arginine carboxy-lyase (rxn00405), EC 4.1.1.19
   L-Arginine + H+ → CO2 + Agmatine  (cytosol)
   Genes: peg.1678

2. Agmatine iminohydrolase (rxn01029), EC 3.5.3.12
   H2O + Agmatine → NH3 + N-Carbamoylputrescine  (cytosol)
   Genes: peg.806

3. L-Proline:NAD+ 5-oxidoreductase (rxn00929), EC 1.5.1.2
   NAD + L-Proline ⇌ NADH + H+ + 1-Pyrroline-5-carboxylate  (cytosol)
   Genes: peg.3027

4. Proline dehydrogenase (rxn09188), EC 1.5.99.8
   FAD + L-Proline ⇌ FADH2 + 1-Pyrroline-5-carboxylate  (cytosol)
   Genes: peg.3393

5. L-Proline:NADP+ 5-oxidoreductase (rxn00931), EC 1.5.1.2
   NADP + L-Proline ⇌ NADPH + H+ + 1-Pyrroline-5-carboxylate  (cytosol)
   Genes: peg.3027

6. N2-Acetyl-L-ornithine:2-oxoglutarate aminotransferase (rxn01637), EC 2.6.1.11
   2-Oxoglutarate + N-Acetylornithine ⇌ L-Glutamate + 2-Acetamido-5-oxopentanoate  (cytosol)
   Genes: peg.564

7. ATP:L-glutamate 5-phosphotransferase (rxn00179), EC 2.7.2.11
   ATP + L-Glutamate + H+ ⇌ ADP + L-Glutamyl 5-phosphate  (cytosol)
   Genes: peg.1008

8. L-Glutamate-5-semialdehyde:NADP+ 5-oxidoreductase (phosphorylationg) (rxn02373), EC 1.2.1.41
   NADPH + L-Glutamyl 5-phosphate → NADP + Phosphate + L-Glutamate5-semialdehyde  (cytosol)
   Genes: peg.1009

9. L-Glutamate 5-semialdehyde:NAD+ oxidoreductase (rxn00183), EC 1.5.1.12
   H2O + NAD + L-Glutamate5-semialdehyde ⇌ NADH + L-Glutamate + 2 H+  (cytosol)
   Genes: peg.3393

10. N2-succinyl-L-ornithine:2-oxoglutarate 5-aminotransferase (rxn02944), EC 2.6.1.81
   2-Oxoglutarate + N2-Succinyl-L-ornithine ⇌ L-Glutamate + N-Succinyl-L-glutamate 5-semialdehyde  (cytosol)
   Genes: peg.564

11. Acetyl-CoA:L-glutamate N-acetyltransferase (rxn00192), EC 2.3.1.1
   Acetyl-CoA + L-Glutamate → CoA + H+ + N-Acetyl-L-glutamate  (cytosol)
   Genes: peg.3803

12. ATP:N-acetyl-L-glutamate 5-phosphotransferase (rxn01917), EC 2.7.2.8
   ATP + H+ + N-Acetyl-L-glutamate ⇌ ADP + n-acetylglutamyl-phosphate  (cytosol)
   Genes: peg.249

13. N-Acetyl-L-glutamate-5-semialdehyde:NADP+ 5-oxidoreductase (rxn02465), EC 1.2.1.38
   NADPH + n-acetylglutamyl-phosphate → NADP + Phosphate + 2-Acetamido-5-oxopentanoate  (cytosol)
   Genes: peg.248

14. N2-Acetyl-L-ornithine:L-glutamate N-acetyltransferase (rxn01636), EC 2.3.1.35
   L-Glutamate + N-Acetylornithine ⇌ Ornithine + N-Acetyl-L-glutamate  (cytosol)
   Genes: AUTOCOMPLETION

15. L-Ornithine carboxy-lyase (rxn00470), EC 4.1.1.17
   Ornithine + H+ → CO2 + Putrescine  (cytosol)
   Genes: (peg.283) or (peg.3706)

16. Carbamoyl-phosphate:L-ornithine carbamoyltransferase (rxn01019), EC 2.1.3.3
   Ornithine + Carbamoylphosphate → Phosphate + 2 H+ + Citrulline  (cytosol)
   Genes: peg.250

17. N-succinyl-L-glutamate amidohydrolase (rxn00291), EC 3.5.1.96
   H2O + N-Succinyl-L-glutamate ⇌ L-Glutamate + Succinate  (cytosol)
   Genes: peg.2085

18. N-succinyl-L-glutamate 5-semialdehyde:NAD+ oxidoreductase (rxn03422), EC 1.2.1.71
   H2O + NAD + N-Succinyl-L-glutamate 5-semialdehyde ⇌ NADH + 2 H+ + N-Succinyl-L-glutamate  (cytosol)
   Genes: peg.566

19. L-glutamate 5-semialdehyde dehydratase (spontaneous) (rxn02374)
   L-Glutamate5-semialdehyde → H2O + H+ + 1-Pyrroline-5-carboxylate  (cytosol)
   Genes: none (spontaneous)

20. 4-Aminobutyraldehyde:NAD+ oxidoreductase (rxn01459), EC 1.2.1.3
   H2O + NADP + 4-Aminobutanal ⇌ NADPH + 2 H+ + GABA  (cytosol)
   Genes: (peg.3315) or (peg.4017)

21. 4-aminobutanal:NAD+ 1-oxidoreductase (rxn01851), EC 1.2.1.3
   H2O + NAD + 4-Aminobutanal ⇌ NADH + 2 H+ + GABA  (cytosol)
   Genes: (peg.3315) or (peg.4017)

22. succinyl-CoA:L-arginine N2-succinyltransferase (rxn00601), EC 2.3.1.109
   L-Arginine + Succinyl-CoA → CoA + H+ + N2-Succinyl-L-arginine  (cytosol)
   Genes: peg.565

23. N2-succinyl-L-arginine iminohydrolase (decarboxylating) (rxn02927), EC 3.5.3.23
   2 H2O + 2 H+ + N2-Succinyl-L-arginine → CO2 + 2 NH3 + N2-Succinyl-L-ornithine  (cytosol)
   Genes: peg.2423

24. L-Proline,2-oxoglutarate:oxygen oxidoreductase (4-hydroxylating) (rxn00932), EC 1.14.11.2
   O2 + 2-Oxoglutarate + L-Proline → CO2 + Succinate + trans-4-Hydroxy-L-proline  (cytosol)
   Genes: peg.4001

25. trans-4-Hydroxy-L-proline:NAD+ oxidoreductase (rxn02359), EC 1.5.1.12
   FAD + trans-4-Hydroxy-L-proline ⇌ FADH2 + 3-Hydroxy-L-1-pyrroline-5-carboxylate  (cytosol)
   Genes: peg.3393

Genes: peg.566, peg.1008, peg.1678, peg.3027, peg.564, peg.3393, peg.3315, peg.4017, peg.3803, peg.248, peg.565, peg.283, peg.3706, peg.2085, peg.806, peg.250, peg.1009, peg.249, peg.2423, peg.4001, AUTOCOMPLETION